One subsystem of Tepidimicrobiaceae_MAG_06_testmultiplegenomes (TheMEMOLab/SalmonMicrobialGenomeAtlas_SMGA), a genome-scale metabolic model of an organism or community that the file does not name: 9 reactions and 4 genes.
The model file names no subsystems; reactions are grouped by the subsystem or pathway that their identifiers have in BiGG, VMH, KEGG or MetaCyc, so a group may be only a fragment of its pathway.

- ATP + Pantetheine → H+ + ADP + Pantetheine 4'-phosphate in the cytosol. ATP pantothenate 4 phosphotransferase (EC 2.7.1.33, 2.7.1.34), encoded by Tepidimicrobiaceae_MAG_06__testmultiplegenomes.RAST.CDS.1476.
- ATP + Pantetheine 4'-phosphate → Diphosphate + Dephospho-CoA in the cytosol. ATP pantetheine 4 phosphate adenylyltransferase (EC 2.7.7.3), encoded by Tepidimicrobiaceae_MAG_06__testmultiplegenomes.RAST.CDS.242.
- ATP + Dephospho-CoA → H+ + ADP + CoA in the cytosol. ATP dephospho CoA 3 phosphotransferase (EC 2.7.1.24), encoded by Tepidimicrobiaceae_MAG_06__testmultiplegenomes.RAST.CDS.1876.
- ATP + N-[(R)-pantothenoyl]-L-cysteinate → H+ + ADP + N-((R)-4-Phosphopantothenoyl)-L-cysteine in the cytosol. ATP pantothenate 4 phosphotransferase (EC 2.7.1.33), encoded by Tepidimicrobiaceae_MAG_06__testmultiplegenomes.RAST.CDS.1476.
- H+ + N-((R)-4-Phosphopantothenoyl)-L-cysteine → CO2 + Pantetheine 4'-phosphate in the cytosol. N R 4 Phosphopantothenoyl L cysteine carboxy lyase (EC 4.1.1.36), encoded by Tepidimicrobiaceae_MAG_06__testmultiplegenomes.RAST.CDS.987.
- CoA + Apoprotein → Adenosine 3',5'-bisphosphate + ACP in the cytosol. CoA apo acyl carrier protein pantetheinephosphotransferase (EC 2.7.8.-, 2.7.8.7), encoded by unknown gene.
- ATP + pnto_R → H+ + ADP + D-4'-Phosphopantothenate in the cytosol. ATP pantothenate 4 phosphotransferase (EC 2.7.1.33), encoded by Tepidimicrobiaceae_MAG_06__testmultiplegenomes.RAST.CDS.1476.
- CTP + L-Cysteine + D-4'-Phosphopantothenate → 2 H+ + Diphosphate + CMP + N-((R)-4-Phosphopantothenoyl)-L-cysteine in the cytosol. 4 Phosphopantothenate L cysteine ligase (EC 6.3.2.5), encoded by Tepidimicrobiaceae_MAG_06__testmultiplegenomes.RAST.CDS.987.
- ATP + L-Cysteine + D-4'-Phosphopantothenate → 2 H+ + Diphosphate + AMP + N-((R)-4-Phosphopantothenoyl)-L-cysteine in the cytosol. 4 Phosphopantothenate L cysteine ligase (EC 6.3.2.5, 6.3.2.51), encoded by Tepidimicrobiaceae_MAG_06__testmultiplegenomes.RAST.CDS.987.

Subsystem: Pantothenate and CoA biosynthesis